Model Exported from COBRA Toolbox (emilpaulitz/PCM): MetaCyc:2-carboxy-1,4-naphthoquinol biosynthesis
Organism: an organism or community that the file does not name
11 reactions and 4 genes.

1. chorismate hydroxymutase, EC 5.4.4.2
   2 H+, proton + Chorismate + 2.85024 prot_Q9M9V6 → Isochorismate  (chloroplast)
   Genes: At1g18870

2. chorismate hydroxymutase (reversible), EC 5.4.4.2
   Isochorismate + 9.62747 prot_Q9M9V6 → 2 H+, proton + Chorismate  (chloroplast)
   Genes: At1g18870

3. chorismate hydroxymutase, EC 5.4.4.2
   2 H+, proton + Chorismate + 2.85887 prot_Q9S7H8 → Isochorismate  (chloroplast)
   Genes: At1g74710

4. chorismate hydroxymutase (reversible), EC 5.4.4.2
   Isochorismate + 9.65664 prot_Q9S7H8 → 2 H+, proton + Chorismate  (chloroplast)
   Genes: At1g74710

5. O-succinylbenzoate:CoA ligase (AMP-forming), EC 6.2.1.26
   Adenosine 5-triphosphate + 3 H+, proton + 2-Succinylbenzoate + CoA + 6.56457 prot_Q8VYJ1 → Adenosine 5-monophosphate + Diphosphate, Pyrophosphate + 2-Succinylbenzoyl-CoA  (chloroplast)
   Genes: At1g30520
   Note: Imported from aragem model, gpr from Uniprot

6. 4-(2-carboxyphenyl)-4-oxobutanoyl-CoA dehydratase (cyclizing), EC 4.1.3.36
   2-Succinylbenzoyl-CoA + 0.446751 prot_standard → H2O, water + 1,4-Dihydroxy-2-naphthoyl-CoA  (chloroplast)
   Note: Evidence and GPR from Uniprot or BRENDA

7. 1,4-dihydroxy-2-naphthoyl-CoA hydrolase, EC 3.1.2.28
   H2O, water + 1,4-Dihydroxy-2-naphthoyl-CoA + 0.446751 prot_standard → 4 H+, proton + 1,4-Dihydroxy-2-naphthoate + CoA  (chloroplast)

8. 1,4-dihydroxy-2-naphthoyl-CoA hydrolase (reversible), EC 3.1.2.28
   4 H+, proton + 1,4-Dihydroxy-2-naphthoate + CoA + 0.446751 prot_standard → H2O, water + 1,4-Dihydroxy-2-naphthoyl-CoA  (chloroplast)

9. 2-succinyl-5-enolpyruvyl-6-hydroxy-3-cyclohexene-1-carboxylate synthase, EC 2.2.1.9
   alpha-Ketoglutarate, 2-Oxoglutarate + 2 H+, proton + Isochorismate + 1056.57 prot_Q15KI9 → 2-Succinyl-5-enolpyruvyl-6-hydroxy-3-cyclohexene-1-carboxylate + CO2, carbon dioxide  (chloroplast)
   Genes: At1g68890/At1g68900
   Note: Imported from aragem model, gpr from Uniprot

10. 2-succinyl-6-hydroxy-2,4-cyclohexadiene-1-carboxylate synthase, EC 4.2.99.20
   2-Succinyl-5-enolpyruvyl-6-hydroxy-3-cyclohexene-1-carboxylate + 0.316337 prot_Q15KI9 → Pyruvate + H+, proton + (1R,6R)-6-Hydroxy-2-succinylcyclohexa-2,4-diene-1-carboxylate  (chloroplast)
   Genes: At1g68890/At1g68900
   Note: Imported from aragem model, gpr from Uniprot

11. (1R,6R)-6-hydroxy-2-succinylcyclohexa-2,4-diene-1-carboxylate hydrolyase (2-succinylbenzoate-forming), EC 4.2.1.113
   (1R,6R)-6-Hydroxy-2-succinylcyclohexa-2,4-diene-1-carboxylate + 0.433019 prot_Q15KI9 → H2O, water + 2-Succinylbenzoate  (chloroplast)
   Genes: At1g68890/At1g68900
   Note: Imported from aragem model, gpr from Uniprot